One subsystem of SRR9219993.asm1 (Gibbons-Lab/2021_microbiome_course_data), a genome-scale metabolic model of an organism or community that the file does not name: 19 reactions and 19 genes.
The model file names no subsystems; reactions are grouped by the subsystem or pathway that their identifiers have in BiGG, VMH, KEGG or MetaCyc, so a group may be only a fragment of its pathway.

1. Phosphoribosylpyrophosphate synthetase, EC 2.7.6.1
   ATP + Alpha-D-Ribose 5-phosphate ⇌ AMP + H+ + 5-Phospho-alpha-D-ribose 1-diphosphate  (cytosol)
   Genes: k141_1835_73 or k141_2082_24
   MetaNetX MNXR103215

2. ATP phosphoribosyltransferase, EC 2.4.2.17
   ATP + 5-Phospho-alpha-D-ribose 1-diphosphate → Diphosphate + 1-(5-Phosphoribosyl)-ATP  (cytosol)
   Genes: k141_424_8
   Rhea 18473, 18474; KEGG R01071; MetaNetX MNXR96132

3. Phosphoribosyl-ATP pyrophosphatase, EC 3.6.1.31
   H2O + 1-(5-Phosphoribosyl)-ATP → H+ + Diphosphate + 1-(5-Phosphoribosyl)-AMP  (cytosol)
   Genes: k141_1466_1 or k141_3145_84 or k141_424_15 or k141_424_9
   Rhea 22828, 22829; KEGG R04035; MetaNetX MNXR103155

4. Phosphoribosyl-AMP cyclohydrolase, EC 3.5.4.19
   H2O + 1-(5-Phosphoribosyl)-AMP → 1-(5-Phosphoribosyl)-5-[(5-phosphoribosylamino)methylideneamino]imidazole-4-carboxamide  (cytosol)
   Genes: k141_1466_1 or k141_424_15 or k141_424_9
   Rhea 20049, 20050; KEGG R04037; MetaNetX MNXR103154

5. 1-(5-phosphoribosyl)-5-[(5-phosphoribosylamino)methylideneamino)imidazole-4-carboxamide isomerase, EC 5.3.1.16
   1-(5-Phosphoribosyl)-5-[(5-phosphoribosylamino)methylideneamino]imidazole-4-carboxamide ⇌ 5-[(5-phospho-1-deoxyribulos-1-ylamino)methylideneamino]-1-(5-phosphoribosyl)imidazole-4-carboxamide  (cytosol)
   Genes: k141_424_13
   Rhea 15469, 15470; KEGG R04640; MetaNetX MNXR103169

6. Imidazole-glycerol-3-phosphate synthase, EC 2.4.2.-, 4.1.3.-
   L-Glutamine + 5-[(5-phospho-1-deoxyribulos-1-ylamino)methylideneamino]-1-(5-phosphoribosyl)imidazole-4-carboxamide → 5-Amino-1-(5-Phospho-D-ribosyl)imidazole-4-carboxamide + D-erythro-1-(Imidazol-4-yl)glycerol 3-phosphate + L-Glutamate + H+  (cytosol)
   Genes: k141_424_12 or k141_424_14 or (k141_424_12 and k141_424_14)
   Rhea 24793, 24794; KEGG R04558; MetaNetX MNXR100811

7. Imidazoleglycerol-phosphate dehydratase, EC 4.2.1.19
   D-erythro-1-(Imidazol-4-yl)glycerol 3-phosphate → H2O + 3-(Imidazol-4-yl)-2-oxopropyl phosphate  (cytosol)
   Genes: k141_424_11
   Rhea 11040, 11041; KEGG R03457; MetaNetX MNXR100813

8. Histidinol-phosphate transaminase, EC 2.6.1.9
   L-Glutamate + 3-(Imidazol-4-yl)-2-oxopropyl phosphate → 2-Oxoglutarate + L-Histidinol phosphate  (cytosol)
   Genes: k141_1315_44 or k141_424_10 or k141_487_14
   Rhea 23744, 23745; KEGG R03243; MetaNetX MNXR95852

9. Histidinol-phosphatase, EC 3.1.3.15
   H2O + L-Histidinol phosphate → L-Histidinol + Phosphate  (cytosol)
   Genes: k141_3568_30 or k141_424_11
   Rhea 14465, 14466; KEGG R03013; MetaNetX MNXR100642

10. Histidinol dehydrogenase, cytosol, EC 1.1.1.23
   H2O + L-Histidinol + 2 NAD+ → 3 H+ + L-Histidine + 2 NADH  (cytosol)
   Genes: k141_424_9
   Rhea 20641, 20642; KEGG R01158; MetaNetX MNXR100587

11. Histidase r, EC 4.3.1.3
   L-Histidine → Ammonium + Urocanate  (cytosol)
   Genes: k141_1315_158
   Rhea 21232, 21233; KEGG R01168; MetaNetX MNXR100639

12. Urocanase, EC 4.2.1.49
   H2O + Urocanate → 4-Imidazolone-5-propanoate  (cytosol)
   Genes: k141_1315_153
   Rhea 13101, 13102; KEGG R02914; MetaNetX MNXR105150

13. 4 Imidazolone 5 propanoate propionase
   4-Imidazolone-5-propanoate + H2O → N-Formimino-L-glutamate  (cytosol)
   Genes: k141_1315_156
   MetaNetX MNXR95027

14. N Formimino L glutamate formiminohydrolase
   H2O + N-Formimino-L-glutamate → Formamide + L-Glutamate  (cytosol)
   Genes: k141_1315_157
   MetaNetX MNXR101943

15. Imidazolonepropionase, EC 3.5.2.7
   4-Imidazolone-5-propanoate + H2O → N-Formimidoyl-L-glutamate  (cytosol)
   Genes: k141_1315_156
   Rhea 23660, 23661; KEGG R02288; MetaNetX MNXR100896

16. Formimidoylglutamase, EC 3.5.3.8
   N-Formimidoyl-L-glutamate + H2O → Formamide + L-Glutamate  (cytosol)
   Genes: k141_1315_157
   Rhea 22492, 22493; KEGG R02285; MetaNetX MNXR99593

17. Histidinol dehydrogenase, EC 1.1.1.23
   H2O + L-Histidinol + 2 NAD+ → 3 H+ + L-Histidine + 2 NADH  (cytosol)
   Genes: k141_424_9
   Rhea 20641, 20642; KEGG R01158; MetaNetX MNXR100587

18. Histidinol dehydrogenase step (Histidinal forming)
   L-Histidinol + NAD+ ⇌ H+ + L-histidinal + NADH  (cytosol)
   Genes: k141_424_9

19. Histidinol dehydrogenase (histidine forming)
   H2O + L-histidinal + NAD+ → 2 H+ + L-Histidine + NADH  (cytosol)
   Genes: k141_424_9

Subsystem: Histidine metabolism